Biotin metabolism in Campylobacter fetus subsp. testudinum Sp3
Subsystem of 1244529.3 (emmamglass/PATHGENN), a genome-scale metabolic model of Campylobacter fetus subsp. testudinum Sp3. It holds 7 reactions and 7 genes.
The model file names no subsystems; reactions are grouped by the subsystem or pathway that their identifiers have in BiGG, VMH, KEGG or MetaCyc, so a group may be only a fragment of its pathway.
Identifiers like camp:CFT03427_1493 are KEGG genes, often of other species, which seem to stand in for this genome's matching genes.

- BIOT + ATP → Biotinyl-5-AMP + PPi in the cytosol. Biotin:CoA ligase (AMP-forming) (EC 6.2.1.11, 6.3.4.10, 6.3.4.11), encoded by camp:CFT03427_1493.
- Apo-[carboxylase] + Biotinyl-5-AMP ⇌ Holo-[carboxylase] + AMP + 2 H+ in the cytosol. Biotinyl-5'-AMP:apo-[carboxylase] ligase (AMP-forming) (EC 6.3.4.10, 6.3.4.11, 6.3.4.15), encoded by camp:CFT03427_1493.
- S-Adenosyl-L-methionine + Malonyl-CoA ⇌ Malonyl-CoA methyl ester + S-Adenosyl-homocysteine in the cytosol. S-Adenosyl-L-Methionine:Malonyl-Coa O-Methyltransferase (EC 2.1.1.197), encoded by cek:D0B88_06535 or camp:CFT03427_0089.
- Pimeloyl-CoA + L-Alanine + H+ ⇌ 8-Amino-7-oxononanoate + CoA + CO2 in the cytosol. 6-Carboxyhexanoyl-Coa:L-Alanine C-Carboxyhexanoyltransferase (Decarboxylating) (EC 2.3.1.47), encoded by camp:CFT03427_0091.
- S-Adenosyl-L-methionine + 8-Amino-7-oxononanoate ⇌ 7-8-Diaminononanoate + S-Adenosyl-4-methylthio-2-oxobutanoate in the cytosol. 7,8-diaminonanoate transaminase (EC 2.6.1.62), encoded by camp:CFT03427_0516.
- ATP + CO2 + 7-8-Diaminononanoate → Dethiobiotin + ADP + Phosphate + 3 H+ in the cytosol. 7,8-Diaminononanoate:carbon-dioxide cyclo-ligase (EC 6.3.3.3), encoded by camp:CFT03427_0088.
- O-[S-(6-methoxycarbonylhexanoyl)pantetheine-4'-phosphoryl]-L-serine(1-) residue + H2O ⇌ 7-Hydroxy-7-oxoheptanoyl-[acyl-carrier protein] + Methanol in the cytosol. Pimelyl-[Acyl-Carrier Protein] Methyl Ester Hydrolase (EC 3.1.1.85), encoded by camp:CFT03427_0090.